guanosine nucleotides degradation III in Brevundimonas naejangsanensis
Subsystem of Brevundimonas-naejangsanensis (paromita98/RECONSTRUCTION-OF-GENOME-SCALE-METABOLIC-MODEL), a genome-scale metabolic model of Brevundimonas naejangsanensis. It holds 26 reactions.

1. Adenosine 5'-monophosphate phosphohydrolase (rxn00132_c0), EC 3.1.3.5
   H2O + AMP → Phosphate + Adenosine  (cytosol)
   KEGG R00183; MetaNetX MNXR102037

2. Adenosine:phosphate alpha-D-ribosyltransferase (rxn01138_c0), EC 2.4.2.1
   Phosphate + Adenosine ⇌ Adenine + Ribose 1-phosphate  (cytosol)
   KEGG R01561; MetaNetX MNXR103343

3. Deoxyadenosine:orthophosphate ribosyltransferase (rxn01859_c0), EC 2.4.2.1
   Phosphate + Deoxyadenosine ⇌ Adenine + deoxyribose-1-phosphate  (cytosol)
   KEGG R02557; MetaNetX MNXR103344

4. Deoxyguanosine:orthophosphate ribosyltransferase (rxn01446_c0), EC 2.4.2.1
   Phosphate + Deoxyguanosine ⇌ Guanine + deoxyribose-1-phosphate  (cytosol)
   KEGG R01969; MetaNetX MNXR103346

5. guanosine:phosphate alpha-D-ribosyltransferase (rxn01548_c0), EC 2.4.2.1
   Phosphate + Guanosine ⇌ Ribose 1-phosphate + Guanine  (cytosol)
   KEGG R02147; MetaNetX MNXR103345

6. inosine:phosphate alpha-D-ribosyltransferase (rxn01358_c0), EC 2.4.2.1
   Phosphate + Inosine ⇌ Ribose 1-phosphate + HYXN  (cytosol)
   KEGG R01863; MetaNetX MNXR103347

7. Deoxyinosine:orthophosphate ribosyltransferase (rxn01985_c0), EC 2.4.2.1
   Phosphate + Deoxyinosine ⇌ HYXN + deoxyribose-1-phosphate  (cytosol)
   KEGG R02748; MetaNetX MNXR103348

8. deoxyuridine:orthophosphate 2-deoxy-D-ribosyltransferase (rxn01799_c0), EC 2.4.2.1
   Phosphate + Deoxyuridine ⇌ Uracil + deoxyribose-1-phosphate  (cytosol)
   KEGG R02484; MetaNetX MNXR97818

9. purine-nucleoside:phosphate ribosyltransferase (rxn01684_c0), EC 2.4.2.1
   Phosphate + Nebularine ⇌ Ribose 1-phosphate + Purine  (cytosol)
   KEGG R08368; MetaNetX MNXR103350

10. Cytidine-5'-monophosphate phosphohydrolase (rxn00363_c0), EC 3.1.3.5
   H2O + CMP → Phosphate + Cytidine  (cytosol)
   KEGG R00511; MetaNetX MNXR102034

11. Uridine 5'-monophosphate phosphohydrolase (rxn00708_c0), EC 3.1.3.5
   H2O + UMP → Phosphate + Uridine  (cytosol)
   KEGG R00963; MetaNetX MNXR102032

12. Inosine 5'-monophosphate phosphohydrolase (rxn00831_c0), EC 3.1.3.5
   H2O + IMP → Phosphate + Inosine  (cytosol)
   KEGG R01126; MetaNetX MNXR102030

13. Guanosine 5'-monophosphate phosphohydrolase (rxn00913_c0), EC 3.1.3.5
   H2O + GMP → Phosphate + Guanosine  (cytosol)
   KEGG R01227; MetaNetX MNXR100381

14. Thymidylate 5'-phosphohydrolase (rxn01145_c0), EC 3.1.3.5
   H2O + dTMP → Phosphate + Thymidine  (cytosol)
   KEGG R01569; MetaNetX MNXR102035

15. 2'-Deoxycytidine 5'-monophosphate phosphohydrolase (rxn01218_c0), EC 3.1.3.5
   H2O + dCMP → Phosphate + Deoxycytidine  (cytosol)
   KEGG R01664; MetaNetX MNXR102033

16. 2'-Deoxyguanosine 5'-monophosphate phosphohydrolase (rxn01445_c0), EC 3.1.3.5
   H2O + dGMP → Phosphate + Deoxyguanosine  (cytosol)
   KEGG R01968; MetaNetX MNXR102038

17. 2'-Deoxyadenosine 5'-monophosphate phosphohydrolase (rxn01507_c0), EC 3.1.3.5
   H2O + dAMP → Phosphate + Deoxyadenosine  (cytosol)
   KEGG R02088; MetaNetX MNXR102036

18. 2'-Deoxyuridine 5'-monophosphate phosphohydrolase (rxn01521_c0), EC 3.1.3.5
   H2O + dUMP → Phosphate + Deoxyuridine  (cytosol)
   KEGG R02102; MetaNetX MNXR102028

19. Nicotinamide ribonucleotide phosphohydrolase (rxn01670_c0), EC 3.1.3.5
   H2O + Nicotinamide ribonucleotide → Phosphate + N-Ribosylnicotinamide  (cytosol)
   KEGG R02323; MetaNetX MNXR101970

20. N-Ribosylnicotinamide:orthophosphate ribosyltransferase (rxn01646_c0), EC 2.4.2.1
   Phosphate + N-Ribosylnicotinamide → H+ + Nicotinamide + Ribose 1-phosphate  (cytosol)
   KEGG R02294; MetaNetX MNXR103048

21. Xanthosine 5'-phosphate phosphohydrolase (rxn01961_c0), EC 3.1.3.5
   H2O + XMP → Phosphate + Xanthosine  (cytosol)
   KEGG R02719; MetaNetX MNXR102029

22. Xanthosine:orthophosphate ribosyltransferase (rxn01649_c0), EC 2.4.2.1
   Phosphate + Xanthosine → Ribose 1-phosphate + XAN  (cytosol)
   KEGG R02297; MetaNetX MNXR103349

23. Nicotinate D-ribonucleotide phosphohydrolase (rxn02400_c0), EC 3.1.3.5
   H2O + Nicotinate ribonucleotide → Phosphate + Nicotinate D-ribonucleoside  (cytosol)
   KEGG R03346; MetaNetX MNXR102027

24. Nicotinate D-ribonucleoside:orthophosphate ribosyltransferase (rxn01647_c0), EC 2.4.2.1
   Phosphate + Nicotinate D-ribonucleoside → H+ + Ribose 1-phosphate + Niacin  (cytosol)
   KEGG R02295; MetaNetX MNXR102011

25. 5'-ribonucleotide phosphohydrolase (rxn05050_c0), EC 3.1.3.5
   H2O + 5'-Ribonucleotide → Phosphate + H+ + Ribonucleoside  (cytosol)
   KEGG R07297; MetaNetX MNXR110972

26. 5'-nucleotidase (dIMP) (rxn09010_c0), EC 3.1.3.5
   H2O + dIMP → Phosphate + Deoxyinosine  (cytosol)